Path2Models BMID000000142757: Amino sugar and nucleotide sugar metabolism
Organism: Rickettsia prowazekii str. NMRC Madrid E
6 reactions and 4 genes.
The model assigns no subsystems; reactions are grouped by the KEGG pathway of their KEGG reaction, so a group may be only a fragment of its pathway. Arrows are two-way because the pipeline did not curate directions.

1. UDP-N-acetyl-D-glucosamine 2-epimerase, EC 3.2.1.-, 3.2.1.183, 5.1.3.14
   H2O + UDP-N-acetyl-alpha-D-glucosamine(2-) ⇌ H(+) + UDP + N-acetyl-alpha-D-mannosamine  (intracellular)
   Genes: H374_7410
   KEGG R00414

2. UDP-N-acetyl-D-glucosamine 2-epimerase, EC 5.1.3.14
   UDP-N-acetyl-alpha-D-glucosamine(2-) ⇌ UDP-N-acetyl-alpha-D-mannosamine  (intracellular)
   Genes: H374_7410
   KEGG R00420

3. Phosphoenolpyruvate:UDP-N-acetyl-D-glucosamine 1-carboxyvinyl-transferase, EC 2.5.1.7
   UDP-N-acetyl-alpha-D-glucosamine(2-) + phosphoenolpyruvate ⇌ UDP-N-acetyl-3-O-(1-carboxylatovinyl)-alpha-D-glucosamine + phosphate  (intracellular)
   Genes: H374_4820
   KEGG R00660

4. UDP-N-acetylmuramate:NADP+ oxidoreductase, EC 1.1.1.158
   H(+) + NADH(2-) + UDP-N-acetyl-3-O-(1-carboxylatovinyl)-alpha-D-glucosamine ⇌ UDP-N-acetyl-alpha-D-muramate + NAD(+)  (intracellular)
   Genes: H374_8430
   KEGG R03191

5. UDP-glucose:NAD+ 6-oxidoreductase, EC 1.1.1.22
   H2O + UDP-D-glucose(2-) + 2 NAD(+) ⇌ 3 H(+) + 2 NADH(2-) + UDP-alpha-D-glucuronate(3-)  (intracellular)
   Genes: H374_2670
   KEGG R00286

6. UDP-N-acetylmuramate:NADP+ oxidoreductase, EC 1.1.1.158
   H(+) + UDP-N-acetyl-3-O-(1-carboxylatovinyl)-alpha-D-glucosamine + NADPH ⇌ NADP(+) + UDP-N-acetyl-alpha-D-muramate  (intracellular)
   Genes: H374_8430
   KEGG R03192